One subsystem of faecalibacterium_taiwanense (brovolia/bacmodel), a genome-scale metabolic model of Faecalibacterium taiwanense: 3 reactions and 4 genes.

1. 1-Deoxy-D-xylulose-5-phosphate pyruvate-lyase (carboxylating), EC 2.2.1.7
   H+ + Pyruvate + Glyceraldehyde3-phosphate -> CO2 + 1-deoxy-D-xylulose5-phosphate  (cytosol)
   Genes: scaffold3_size318724_232

2. RXN-9787, EC 2.8.1.7
   L-Cysteine + a [ThiI sulfur-carrier protein]-L-cysteine -> L-Alanine + a ThiI persulfide  (cytosol)
   Genes: scaffold1_size448814_252 or scaffold2_size492260_341 or scaffold5_size311984_100

3. RXN-9788, EC 2.8.1.7
   2 Reducedferredoxin + a ThiI persulfide + Adenylated-ThiS-Proteins -> AMP + 2 Oxidizedferredoxin + a [ThiI sulfur-carrier protein]-L-cysteine + C-terminal Gly-NH-CH(2)-C(O)SH residue  (cytosol)
   Genes: scaffold1_size448814_252 or scaffold2_size492260_341 or scaffold5_size311984_100

Subsystem: thiazole component of thiamine diphosphate biosynthesis I